outputA (diCenzo-GC/Tn-Core): Starch and sucrose metabolism
Organism: an organism or community that the file does not name
4 reactions and 4 genes.
The model file names no subsystems; reactions are grouped by the subsystem or pathway that their identifiers have in BiGG, VMH, KEGG or MetaCyc, so a group may be only a fragment of its pathway.

1. Maltose alpha-D-glucosylmutase, EC 5.4.99.16
   Maltose ⇌ TRHL  (cytosol)
   Genes: smb20099

2. ATP:alpha-D-glucose-1-phosphate adenyltransferase, EC 2.7.7.27
   ATP + Glucose-1-phosphate ⇌ PPi + ADPglucose  (cytosol)
   Genes: smc03923

3. alpha D Glucoside glucohydrolase maltose, EC 3.2.1.20
   H2O + Maltose → 2 D-Glucose  (cytosol)
   Genes: smc01532 or smc03064

4. Trehalose-6-phosphate phosphohydrolase, EC 3.1.3.12
   H2O + Trehalose 6-phosphate → H+ + Phosphate + TRHL  (cytosol)
   Genes: unknown gene

Genes: smb20099, smc03923, smc01532, smc03064